# C5-Branched dibasic acid metabolism - Lysinibacillus sp. YS11
KEGG pathway lys00660
Organism: Lysinibacillus sp. YS11 (Prokaryotes > Bacteria > Bacilli > Lysinibacillus)
Genes are placed on KEGG's reference pathway by orthology. The organism may not use every step.
Class: Metabolism > Carbohydrate metabolism

Isoleucine biosynthesis, pyruvate => 2-oxobutanoate (module M00535, partly present):
Step 1: Pyruvate => (R)-2-Methylmalate. Reaction R07399. No gene is listed for this step.
Step 2: (R)-2-Methylmalate <=> 2-Methylmaleate. (R)-2-Methylmalate <=> 2-Methylmaleate + H2O (R03896, EC 4.2.1.35). Catalysed by 3-isopropylmalate/(R)-2-methylmalate dehydratase large subunit: leuC (LBYS11_13565); 3-isopropylmalate/(R)-2-methylmalate dehydratase small subunit: leuD (LBYS11_13560).
Step 3: 2-Methylmaleate <=> D-erythro-3-Methylmalate. 2-Methylmaleate + H2O <=> D-erythro-3-Methylmalate (R03898, EC 4.2.1.35). Catalysed by 3-isopropylmalate/(R)-2-methylmalate dehydratase large subunit: leuC; 3-isopropylmalate/(R)-2-methylmalate dehydratase small subunit: leuD.
Step 4: D-erythro-3-Methylmalate <=> 2-Oxobutanoate. 2-Oxobutanoate + CO2 + NADH + H+ <=> D-erythro-3-Methylmalate + NAD+ (R00994, EC 1.1.1.85). Catalysed by 3-isopropylmalate dehydrogenase: leuB (LBYS11_13570).

Further reactions:
Pyruvate => (S)-2-Acetolactate. (S)-2-Acetolactate + CO2 <=> 2 Pyruvate (R00226, EC 2.2.1.6). Catalysed by acetolactate synthase I/II/III large subunit: ilvB (LBYS11_13590); acetolactate synthase I/III small subunit: LBYS11_13585.
Itaconate <=> Itaconyl-CoA. ATP + Itaconate + CoA <=> ADP + Orthophosphate + Itaconyl-CoA (R02404, EC 6.2.1.5). Catalysed by succinyl-CoA synthetase alpha subunit: LBYS11_04920; succinyl-CoA synthetase beta subunit: LBYS11_04915.
